Streptomycin biosynthesis in Escherichia coli K-12
Subsystem of Escherichia_coli_K12_SEED_model (yw595/SEED), a genome-scale metabolic model of Escherichia coli K-12. It holds 5 reactions and 5 genes.
The model file names no subsystems; reactions are grouped by the subsystem or pathway that their identifiers have in BiGG, VMH, KEGG or MetaCyc, so a group may be only a fragment of its pathway.

1. dTTP:alpha-D-glucose-1-phosphate thymidylyltransferase (rxn01675), EC 2.7.7.33
   Glucose-1-phosphate + TTP => PPi + dTDPglucose  (cytosol)
   Genes: peg.2015orpeg.3718

2. dTDPglucose 4,6-hydro-lyase (rxn01997), EC 4.2.1.46
   dTDPglucose => H2O + dTDP-4-oxo-6-deoxy-D-glucose  (cytosol)
   Genes: peg.2017orpeg.3717

3. dTDP-4-dehydro-6-deoxy-D-glucose 3,5-epimerase (rxn02000), EC 5.1.3.13
   dTDP-4-oxo-6-deoxy-D-glucose => dTDP-4-oxo-L-rhamnose  (cytosol)
   Genes: peg.2014

4. dTDP-6-deoxy-L-mannose:NADP+ 4-oxidoreductase (rxn02003), EC 1.1.1.133
   NADPH + H+ + dTDP-4-oxo-L-rhamnose => NADP + dTDP-rhamnose  (cytosol)
   Genes: peg.2016

5. ATP:D-glucose 6-phosphotransferase (rxn00216), EC 2.7.1.2
   ATP + D-Glucose => ADP + D-glucose-6-phosphate  (cytosol)
   Genes: peg.2361